TgondiiRH (maureencarey/paradigm): Exchange and demand reactions
Organism: an organism or community that the file does not name
46 reactions.

Boundary reactions, cytosol, both ways: lipid; proteinSS; proteinSHSH.
Boundary reactions, extracellular, both ways: protein; Phosphatidyl 1D myo inositol; Sphingomyelin (generic).
Boundary reactions, extracellular space, both ways: L-Glutamate; L-Lactate; Citrate; D-Glucose; D-Mannose; L-Aspartate; Succinate; Chsterol c; ceramide; L-Malate; Pyruvate; (R)-Pantothenate; Ethanolamine; D-Fructose; L-Leucine; L-Isoleucine; L-Arginine; Hexanoyl-CoA (n-C6:0CoA); 4-Aminobutanoate; L-Valine; Lipoate; Putrescine; L-Citrulline; Choline; L-Serine; Spermidine; Ornithine; Spermine; L-Alanine; Acetate; L-Tryptophan; L-Galactose; L-Glutamine; Fumarate; S-Adenosyl-L-methionine; L-Threonine; L-Histidine.
Boundary reactions, extracellular space, leaves the system: Dolichol, human liver homolog; Phthiocerol dimycocerosate A (Mtb); S-Sulfo-L-cysteine.